Metabolic pathways - Pseudomonas yamanorum (part 11 of 11)
KEGG pathway pym01100
Organism: Pseudomonas yamanorum (Prokaryotes > Bacteria > other Gammaproteobacteria > Pseudomonas)
Genes are placed on KEGG's reference pathway by orthology. The organism may not use every step.

Further reactions:
* UDP-N-acetylmuramoyl-L-alanyl-gamma-D-glutamyl-L-lysine <=> UDPMurNAc(oyl-L-Ala-D-gamma-Glu-L-Lys-D-Ala-D-Ala). ATP + UDP-N-acetylmuramoyl-L-alanyl-gamma-D-glutamyl-L-lysine + D-Alanyl-D-alanine <=> ADP + Orthophosphate + UDPMurNAc(oyl-L-Ala-D-gamma-Glu-L-Lys-D-Ala-D-Ala) (R04573, EC 6.3.2.10). Catalysed by UDP-N-acetylmuramoyl-tripeptide--D-alanyl-D-alanine ligase: AK972_0788.
* UDPMurNAc(oyl-L-Ala-D-gamma-Glu-L-Lys-D-Ala-D-Ala) <=> MurAc(oyl-L-Ala-D-gamma-Glu-L-Lys-D-Ala-D-Ala)-diphospho-undecaprenol. UDPMurNAc(oyl-L-Ala-D-gamma-Glu-L-Lys-D-Ala-D-Ala) + di-trans,poly-cis-Undecaprenyl phosphate <=> UMP + MurAc(oyl-L-Ala-D-gamma-Glu-L-Lys-D-Ala-D-Ala)-diphospho-undecaprenol (R05629, EC 2.7.8.13). Catalysed by phospho-N-acetylmuramoyl-pentapeptide-transferase: AK972_0789.
* MurAc(oyl-L-Ala-D-gamma-Glu-L-Lys-D-Ala-D-Ala)-diphospho-undecaprenol <=> Undecaprenyl-diphospho-N-acetylmuramoyl-(N-acetylglucosamine)-L-alanyl-gamma-D-glutamyl-L-lysyl-D-alanyl-D-alanine. MurAc(oyl-L-Ala-D-gamma-Glu-L-Lys-D-Ala-D-Ala)-diphospho-undecaprenol + UDP-N-acetyl-alpha-D-glucosamine <=> Undecaprenyl-diphospho-N-acetylmuramoyl-(N-acetylglucosamine)-L-alanyl-gamma-D-glutamyl-L-lysyl-D-alanyl-D-alanine + UDP (R05662, EC 2.4.1.227). Catalysed by UDP-N-acetylglucosamine--N-acetylmuramyl-(pentapeptide) pyrophosphoryl-undecaprenol N-acetylglucosamine transferase: AK972_0792.
* XTP <=> Xanthosine 5'-phosphate. XTP + H2O <=> Xanthosine 5'-phosphate + Diphosphate (R02720, EC 3.6.1.66). Catalysed by XTP/dITP diphosphohydrolase: AK972_0158.
* 5-Hydroxyindoleacetaldehyde <=> Serotonin. Serotonin + H2O + Oxygen <=> 5-Hydroxyindoleacetaldehyde + Ammonia + Hydrogen peroxide (R02908, EC 1.4.3.4). Catalysed by monoamine oxidase: AK972_3389.
* UDP-N-acetylmuramoyl-L-alanine <=> UDP-N-acetylmuramate. ATP + UDP-N-acetylmuramate + L-Alanine <=> ADP + Orthophosphate + UDP-N-acetylmuramoyl-L-alanine (R03193, EC 6.3.2.8). Catalysed by UDP-N-acetylmuramate--alanine ligase: AK972_0793.
* 4-Trimethylammoniobutanal <=> 4-Trimethylammoniobutanoate. 4-Trimethylammoniobutanal + NAD+ + H2O <=> 4-Trimethylammoniobutanoate + NADH + H+ (R03283, EC 1.2.1.3). Catalysed by aldehyde dehydrogenase (NAD+): AK972_1743, AK972_1748.
* 4-Trimethylammoniobutanoate <=> Carnitine. 4-Trimethylammoniobutanoate + 2-Oxoglutarate + Oxygen <=> Carnitine + Succinate + CO2 (R02397, EC 1.14.11.1). Catalysed by gamma-butyrobetaine dioxygenase: AK972_0255.
* 3-Hydroxyphenylacetate <=> 3,4-Dihydroxyphenylacetate. 3-Hydroxyphenylacetate + Oxygen + NADH + H+ <=> 3,4-Dihydroxyphenylacetate + NAD+ + H2O (R03299, EC 1.14.14.9). Catalysed by flavin reductase (NADH): AK972_2165.
* 2-Carboxy-2,5-dihydro-5-oxofuran-2-acetate <=> 3-Carboxy-cis,cis-muconate (R03307, EC 5.5.1.2). Catalysed by 3-carboxy-cis,cis-muconate cycloisomerase: AK972_4611.
* 3-Carboxy-cis,cis-muconate <=> 3,4-Dihydroxybenzoate. 3,4-Dihydroxybenzoate + Oxygen <=> 3-Carboxy-cis,cis-muconate (R01631, EC 1.13.11.3). Catalysed by protocatechuate 3,4-dioxygenase, alpha subunit: AK972_4613; protocatechuate 3,4-dioxygenase, beta subunit: AK972_4614.
* 1-(1-Alkenyl)-sn-glycero-3-phosphoethanolamine <=> sn-Glycero-3-phosphoethanolamine. 1-(1-Alkenyl)-sn-glycero-3-phosphoethanolamine + H2O <=> Aldehyde + sn-Glycero-3-phosphoethanolamine (R03415, EC 3.3.2.2). Catalysed by alkenylglycerophosphocholine hydrolase: AK972_4922.
* 2-Carboxy-2,5-dihydro-5-oxofuran-2-acetate <=> 2-Oxo-2,3-dihydrofuran-5-acetate. 2-Carboxy-2,5-dihydro-5-oxofuran-2-acetate <=> 2-Oxo-2,3-dihydrofuran-5-acetate + CO2 (R03470, EC 4.1.1.44). Catalysed by 4-carboxymuconolactone decarboxylase: AK972_0704, AK972_4609.
* 3'-AMP <=> Adenosine. 3'-AMP + H2O <=> Adenosine + Orthophosphate (R01562, EC 3.1.3.6). Catalysed by 5'/3'-nucleotidase: AK972_4692.
* 3'-UMP <=> Uridine. 3'-UMP + H2O <=> Uridine + Orthophosphate (R01877, EC 3.1.3.6). Catalysed by 5'/3'-nucleotidase: AK972_4692.
* Cyanate <=> Carbamate. Cyanate + H+ + HCO3- <=> CO2 + Carbamate (R03546, EC 4.2.1.104). Catalysed by cyanate lyase: AK972_4464.
* Carbamate <=> Carbamoyl phosphate. ATP + Carbamate <=> ADP + Carbamoyl phosphate (R01395, EC 2.7.2.2, 6.3.5.5). Catalysed by carbamate kinase: AK972_1143; carbamoyl-phosphate synthase large subunit: AK972_5159; carbamoyl-phosphate synthase small subunit: AK972_5160.
* D-Allose 6-phosphate <=> D-Allulose 6-phosphate (R09030, EC 5.3.1.6). Catalysed by ribose 5-phosphate isomerase B: AK972_3412.
* Hydrogen selenide <=> Selenophosphoric acid. ATP + Hydrogen selenide + H2O <=> AMP + Selenophosphoric acid + Orthophosphate (R03595, EC 2.7.9.3). Catalysed by selenide, water dikinase: AK972_3538.
* Glutaminyl-tRNA <=> L-Glutamine. ATP + L-Glutamine + tRNA(Gln) <=> AMP + Diphosphate + Glutaminyl-tRNA (R03652, EC 6.1.1.18). Catalysed by glutaminyl-tRNA synthetase: AK972_1919.
* 2-Dehydro-3-deoxy-L-fuconate <=> L-Fuconate. L-Fuconate <=> 2-Dehydro-3-deoxy-L-fuconate + H2O (R03688, EC 4.2.1.68). Catalysed by L-fuconate dehydratase: AK972_3691.
* Aminoacetone <=> Methylglyoxal. Aminoacetone + H2O + Oxygen <=> Methylglyoxal + Ammonia + Hydrogen peroxide (R02529, EC 1.4.3.4). Catalysed by monoamine oxidase: AK972_3389.
* Phylloquinone <=> Phylloquinol. Phylloquinone + NADH + H+ <=> Phylloquinol + NAD+ (R03816, EC 1.6.5.2). Catalysed by NAD(P)H dehydrogenase (quinone): AK972_0474, AK972_2100, AK972_2626; NAD(P)H dehydrogenase (quinone): AK972_1339.
* Glutaminyl-tRNA <=> L-Glutamyl-tRNA(Gln). Glutaminyl-tRNA + L-Glutamate + Orthophosphate + ADP <=> L-Glutamyl-tRNA(Gln) + L-Glutamine + ATP + H2O (R03905, EC 6.3.5.7). Catalysed by aspartyl-tRNA(Asn)/glutamyl-tRNA(Gln) amidotransferase subunit A: AK972_0708, AK972_2074, AK972_2384, AK972_3935, AK972_4918; aspartyl-tRNA(Asn)/glutamyl-tRNA(Gln) amidotransferase subunit B: AK972_0707; aspartyl-tRNA(Asn)/glutamyl-tRNA(Gln) amidotransferase subunit C: AK972_0709.
* 3'-CMP <=> Cytidine. 3'-CMP + H2O <=> Cytidine + Orthophosphate (R02370, EC 3.1.3.6). Catalysed by 5'/3'-nucleotidase: AK972_4692.
* 2-Hydroxyglutarate <=> 2-Hydroxyglutaryl-CoA. Acetyl-CoA + 2-Hydroxyglutarate <=> Acetate + 2-Hydroxyglutaryl-CoA (R04000, EC 2.8.3.12). Catalysed by glutaconate CoA-transferase, subunit A: AK972_4617; glutaconate CoA-transferase, subunit B: AK972_4616.
* 3-Hydroxyisovaleryl-CoA <=> 3-Methylcrotonyl-CoA. 3-Hydroxyisovaleryl-CoA <=> 3-Methylcrotonyl-CoA + H2O (R04137, EC 4.2.1.17). Catalysed by enoyl-CoA hydratase: AK972_2819, AK972_3992; 3-hydroxyacyl-CoA dehydrogenase / enoyl-CoA hydratase / 3-hydroxybutyryl-CoA epimerase: AK972_1417; 3-hydroxyacyl-CoA dehydrogenase / enoyl-CoA hydratase / 3-hydroxybutyryl-CoA epimerase / enoyl-CoA isomerase: AK972_4244.
* 2-Aminoethylphosphonate <=> Phosphonoacetaldehyde. 2-Aminoethylphosphonate + Pyruvate <=> Phosphonoacetaldehyde + L-Alanine (R04152, EC 2.6.1.37). Catalysed by 2-aminoethylphosphonate-pyruvate transaminase: AK972_1878.
* (2S,3S)-3-Hydroxy-2-methylbutanoyl-CoA <=> 2-Methylacetoacetyl-CoA. (2S,3S)-3-Hydroxy-2-methylbutanoyl-CoA + NAD+ <=> 2-Methylacetoacetyl-CoA + NADH + H+ (R04203, EC 1.1.1.35). Catalysed by 3-hydroxyacyl-CoA dehydrogenase / enoyl-CoA hydratase / 3-hydroxybutyryl-CoA epimerase: AK972_1417; 3-hydroxyacyl-CoA dehydrogenase / enoyl-CoA hydratase / 3-hydroxybutyryl-CoA epimerase / enoyl-CoA isomerase: AK972_4244.
* (2S,3S)-3-Hydroxy-2-methylbutanoyl-CoA <=> 2-Methylbut-2-enoyl-CoA. (2S,3S)-3-Hydroxy-2-methylbutanoyl-CoA <=> 2-Methylbut-2-enoyl-CoA + H2O (R04204, EC 4.2.1.17). Catalysed by enoyl-CoA hydratase: AK972_2819, AK972_3992; 3-hydroxyacyl-CoA dehydrogenase / enoyl-CoA hydratase / 3-hydroxybutyryl-CoA epimerase: AK972_1417; 3-hydroxyacyl-CoA dehydrogenase / enoyl-CoA hydratase / 3-hydroxybutyryl-CoA epimerase / enoyl-CoA isomerase: AK972_4244.
* 2-Methylbut-2-enoyl-CoA <=> (S)-2-Methylbutanoyl-CoA. (S)-2-Methylbutanoyl-CoA + Acceptor <=> 2-Methylbut-2-enoyl-CoA + Reduced acceptor (R03172, EC 1.3.8.1, 1.3.8.7). Catalysed by butyryl-CoA dehydrogenase: AK972_2818; acyl-CoA dehydrogenase: AK972_1907, AK972_2093, AK972_2537, AK972_4276.
* O-1-Alk-1-enyl-2-acyl-sn-glycero-3-phosphoethanolamine <=> 1-Alkenyl-2-acylglycerol. O-1-Alk-1-enyl-2-acyl-sn-glycero-3-phosphoethanolamine + H2O <=> 1-Alkenyl-2-acylglycerol + Ethanolamine phosphate (R07381, EC 3.1.4.3). Catalysed by phospholipase C: AK972_3609.
* 5-Hydroxyindoleacetaldehyde <=> 5-Hydroxyindoleacetate. 5-Hydroxyindoleacetaldehyde + NAD+ + H2O <=> 5-Hydroxyindoleacetate + H+ + NADH (R04903, EC 1.2.1.3). Catalysed by aldehyde dehydrogenase (NAD+): AK972_1743, AK972_1748.
* 5-Hydroxykynurenamine <=> 4,6-Dihydroxyquinoline. 5-Hydroxykynurenamine + H2O + Oxygen <=> 4,6-Dihydroxyquinoline + Ammonia + Hydrogen peroxide + H2O (R04908, EC 1.4.3.4). Catalysed by monoamine oxidase: AK972_3389.
* Se-Methyl-L-selenocysteine <=> Methaneselenol. Se-Methyl-L-selenocysteine + H2O <=> Pyruvate + Ammonia + Methaneselenol (R09366, EC 4.4.1.1). Catalysed by cystathionine gamma-lyase: AK972_2578.
* L-Selenocystathionine <=> Selenohomocysteine. L-Selenocystathionine + H2O <=> Selenohomocysteine + Ammonia + Pyruvate (R04941, EC 4.4.1.13). Catalysed by cysteine-S-conjugate beta-lyase: AK972_3211; cysteine-S-conjugate beta-lyase: AK972_2758.
* Selenohomocysteine <=> L-Selenomethionine. Selenohomocysteine + 5-Methyltetrahydropteroyltri-L-glutamate <=> L-Selenomethionine + Tetrahydropteroyltri-L-glutamate (R09365, EC 2.1.1.13, 2.1.1.14). Catalysed by 5-methyltetrahydrofolate--homocysteine methyltransferase: AK972_2432; 5-methyltetrahydropteroyltriglutamate--homocysteine methyltransferase: AK972_3322.
* L-Selenomethionine <=> Methaneselenol. L-Selenomethionine + H2O <=> Methaneselenol + Ammonia + 2-Oxobutanoate (R04770, EC 4.4.1.1, 4.4.1.11). Catalysed by cystathionine gamma-lyase: AK972_2578; methionine-gamma-lyase: AK972_1999.
* L-Selenomethionine <=> Selenomethionyl-tRNA(Met). ATP + L-Selenomethionine + tRNA(Met) <=> AMP + Diphosphate + Selenomethionyl-tRNA(Met) (R04773, EC 6.1.1.10). Catalysed by methionyl-tRNA synthetase: AK972_0968.
* Guanosine 3'-phosphate <=> Guanosine. Guanosine 3'-phosphate + H2O <=> Guanosine + Orthophosphate (R02148, EC 3.1.3.6). Catalysed by 5'/3'-nucleotidase: AK972_4692.
* trans-3-Chloroacrylic acid <=> trans-3-Chloroallyl aldehyde. trans-3-Chloroallyl aldehyde + H2O <=> trans-3-Chloroacrylic acid + 2 H+ (R05237, EC 1.2.1.3). Catalysed by aldehyde dehydrogenase (NAD+): AK972_1743, AK972_1748.
* trans-3-Chloroallyl aldehyde <=> trans-3-Chloro-2-propene-1-ol. trans-3-Chloro-2-propene-1-ol + NAD+ <=> trans-3-Chloroallyl aldehyde + NADH + H+ (R05233, EC 1.1.1.1). Catalysed by S-(hydroxymethyl)glutathione dehydrogenase / alcohol dehydrogenase: AK972_4696; alcohol dehydrogenase: AK972_3470, AK972_4564.
* cis-3-Chloroacrylic acid <=> cis-3-Chloroallyl aldehyde. cis-3-Chloroallyl aldehyde + H2O <=> cis-3-Chloroacrylic acid + 2 H+ (R05238, EC 1.2.1.3). Catalysed by aldehyde dehydrogenase (NAD+): AK972_1743, AK972_1748.
* cis-3-Chloroallyl aldehyde <=> cis-3-Chloro-2-propene-1-ol. cis-3-Chloro-2-propene-1-ol + NAD+ <=> cis-3-Chloroallyl aldehyde + NADH + H+ (R05234, EC 1.1.1.1). Catalysed by S-(hydroxymethyl)glutathione dehydrogenase / alcohol dehydrogenase: AK972_4696; alcohol dehydrogenase: AK972_3470, AK972_4564.
* Chloroacetic acid <=> Chloroacetaldehyde. Chloroacetaldehyde + NAD+ + H2O <=> Chloroacetic acid + NADH + H+ (R05286, EC 1.2.1.3). Catalysed by aldehyde dehydrogenase (NAD+): AK972_1743, AK972_1748.
* Chloroacetic acid <=> Glycolate. Chloroacetic acid + H2O <=> Glycolate + Hydrochloric acid (R05287, EC 3.8.1.3). Catalysed by haloacetate dehalogenase: AK972_1722.
* Adipyl-CoA <=> 5-Carboxy-2-pentenoyl-CoA. Adipyl-CoA + FAD <=> 5-Carboxy-2-pentenoyl-CoA + FADH2 (R06943, EC 1.3.99.-). Catalysed by acyl-CoA dehydrogenase: AK972_3994.
* D-Galactarate <=> 5-Dehydro-4-deoxy-D-glucarate. D-Galactarate <=> 5-Dehydro-4-deoxy-D-glucarate + H2O (R05608, EC 4.2.1.42). Catalysed by galactarate dehydratase: AK972_0702.
* Cobalt-precorrin 3 <=> Cobalt-precorrin 4. Cobalt-precorrin 3 + S-Adenosyl-L-methionine <=> Cobalt-precorrin 4 + S-Adenosyl-L-homocysteine (R05809, EC 2.1.1.131). Catalysed by cobalt-precorrin 5A hydrolase / cobalt-factor III methyltransferase / precorrin-3B C17-methyltransferase: AK972_5303.
* L-Allothreonine <=> Glycine. L-Allothreonine <=> Glycine + Acetaldehyde (R06171, EC 4.1.2.48). Catalysed by threonine aldolase: AK972_0275, AK972_1302.
* (R,R)-Tartaric acid <=> 2-Hydroxy-3-oxosuccinate. (R,R)-Tartaric acid + NAD+ <=> 2-Hydroxy-3-oxosuccinate + NADH + H+ (R06180, EC 1.1.1.93). Catalysed by tartrate dehydrogenase/decarboxylase / D-malate dehydrogenase: AK972_1749.
* 2-Fluorobenzoate <=> 2-Fluorocyclohexadiene-cis,cis-1,2-diol-1-carboxylate. 2-Fluorobenzoate + NADH + H+ + Oxygen <=> 2-Fluorocyclohexadiene-cis,cis-1,2-diol-1-carboxylate + NAD+ (R08100, EC 1.14.12.10). Catalysed by benzoate/toluate 1,2-dioxygenase subunit alpha: AK972_2993; benzoate/toluate 1,2-dioxygenase subunit beta: AK972_2992; benzoate/toluate 1,2-dioxygenase reductase component: AK972_2991.
* 3-Fluorobenzoate <=> 5-Fluorocyclohexadiene-cis,cis-1,2-diol-1-carboxylate. 3-Fluorobenzoate + NADH + H+ + Oxygen <=> 5-Fluorocyclohexadiene-cis,cis-1,2-diol-1-carboxylate + NAD+ (R08109, EC 1.14.12.10). Catalysed by benzoate/toluate 1,2-dioxygenase subunit alpha: AK972_2993; benzoate/toluate 1,2-dioxygenase subunit beta: AK972_2992; benzoate/toluate 1,2-dioxygenase reductase component: AK972_2991.
* 5-Fluorocyclohexadiene-cis,cis-1,2-diol-1-carboxylate <=> 4-Fluorocatechol. 5-Fluorocyclohexadiene-cis,cis-1,2-diol-1-carboxylate + NAD+ <=> 4-Fluorocatechol + NADH + CO2 + H+ (R08112, EC 1.3.1.25). Catalysed by dihydroxycyclohexadiene carboxylate dehydrogenase: AK972_2990.
* 4-Fluorocatechol <=> 3-Fluoro-cis,cis-muconate. 4-Fluorocatechol + Oxygen <=> 3-Fluoro-cis,cis-muconate (R08115, EC 1.13.11.1). Catalysed by catechol 1,2-dioxygenase: AK972_5209.
* 3-Fluoro-cis,cis-muconate <=> 4-Fluoromuconolactone (R08116, EC 5.5.1.1). Catalysed by muconate cycloisomerase: AK972_5211.
* 4-Fluorobenzoate <=> 4-Fluorocyclohexadiene-cis,cis-1,2-diol-1-carboxylate. 4-Fluorobenzoate + NADH + H+ + Oxygen <=> 4-Fluorocyclohexadiene-cis,cis-1,2-diol-1-carboxylate + NAD+ (R08110, EC 1.14.12.10). Catalysed by benzoate/toluate 1,2-dioxygenase subunit alpha: AK972_2993; benzoate/toluate 1,2-dioxygenase subunit beta: AK972_2992; benzoate/toluate 1,2-dioxygenase reductase component: AK972_2991.
* 4-Fluorocyclohexadiene-cis,cis-1,2-diol-1-carboxylate <=> 4-Fluorocatechol. 4-Fluorocyclohexadiene-cis,cis-1,2-diol-1-carboxylate + NAD+ <=> 4-Fluorocatechol + NADH + CO2 + H+ (R08113, EC 1.3.1.25). Catalysed by dihydroxycyclohexadiene carboxylate dehydrogenase: AK972_2990.
* Ethanol <=> Acetaldehyde. Ethanol + Ubiquinone <=> Acetaldehyde + Ubiquinol (R09479, EC 1.1.5.5). Catalysed by alcohol dehydrogenase (quinone), cytochrome c subunit: AK972_3915, AK972_5878.
* FADH2 <=> FAD. FADH2 + NAD+ <=> FAD + NADH + H+ (R09748, EC 1.5.1.36). Catalysed by flavin reductase (NADH): AK972_2165; 4-hydroxyphenylacetate 3-hydroxylase, reductase component: AK972_3768.
* Reduced riboflavin <=> Riboflavin. Reduced riboflavin + NAD+ <=> Riboflavin + NADH + H+ (R09750, EC 1.5.1.36). Catalysed by flavin reductase (NADH): AK972_2165; 4-hydroxyphenylacetate 3-hydroxylase, reductase component: AK972_3768.
* 1D-chiro-Inositol <=> 1-Keto-D-chiro-inositol. 1D-chiro-Inositol + NAD+ <=> 1-Keto-D-chiro-inositol + NADH + H+ (R09951, EC 1.1.1.369). Catalysed by myo-inositol 2-dehydrogenase / D-chiro-inositol 1-dehydrogenase: AK972_2365, AK972_2577.
* 1-Keto-D-chiro-inositol <=> 2,4,6/3,5-Pentahydroxycyclohexanone (R09952, EC 5.3.99.11). Catalysed by 2-keto-myo-inositol isomerase: AK972_2363.
* Linamarin <=> Acetone cyanohydrin. Linamarin + H2O <=> Acetone cyanohydrin + beta-D-Glucose (R10040, EC 3.2.1.21). Catalysed by beta-glucosidase: AK972_2904, AK972_4580.
* 2-Dehydro-3-deoxy-L-fuconate <=> 2,4-Diketo-3-deoxy-L-fuconate. 2-Dehydro-3-deoxy-L-fuconate + NAD+ <=> 2,4-Diketo-3-deoxy-L-fuconate + NADH + H+ (R10690, EC 1.1.1.434). Catalysed by 2-dehydro-3-deoxy-L-fuconate 4-dehydrogenase: AK972_3689.
* (2-Amino-1-hydroxyethyl)phosphonate <=> Glycine. (2-Amino-1-hydroxyethyl)phosphonate + Oxygen <=> Glycine + Orthophosphate (R10722, EC 1.13.11.78). Catalysed by 2-amino-1-hydroxyethylphosphonate dioxygenase (glycine-forming): AK972_0124.
* L-Rhamnose <=> L-Rhamnono-1,4-lactone. L-Rhamnose + NADP+ <=> L-Rhamnono-1,4-lactone + NADPH + H+ (R10788, EC 1.1.1.377, 1.1.1.378). Catalysed by L-rhamnose 1-dehydrogenase: AK972_2741.
* L-Allothreonine <=> L-2-Amino-3-oxobutanoic acid. L-Allothreonine + NADP+ <=> L-2-Amino-3-oxobutanoic acid + NADPH + H+ (R10851, EC 1.1.1.381). Catalysed by 3-hydroxy acid dehydrogenase / malonic semialdehyde reductase: AK972_5364.
* (S)-2-Aminobutanoate <=> 2-Oxobutanoate. (S)-2-Aminobutanoate + 2-Oxoglutarate <=> 2-Oxobutanoate + L-Glutamate (R10991, EC 2.6.1.42). Catalysed by branched-chain amino acid aminotransferase: AK972_1818.
* (S)-2-Aminobutanoate <=> gamma-L-Glutamyl-L-2-aminobutyrate. ATP + L-Glutamate + (S)-2-Aminobutanoate <=> ADP + Orthophosphate + gamma-L-Glutamyl-L-2-aminobutyrate (R10993, EC 6.3.2.2). Catalysed by glutamate---cysteine ligase: AK972_5692.
* gamma-L-Glutamyl-L-2-aminobutyrate <=> Ophthalmate. ATP + gamma-L-Glutamyl-L-2-aminobutyrate + Glycine <=> ADP + Orthophosphate + Ophthalmate (R10994, EC 6.3.2.3). Catalysed by glutathione synthase: AK972_0174.
* L-Rhamnose <=> L-Rhamnono-1,4-lactone. L-Rhamnose + NAD+ <=> L-Rhamnono-1,4-lactone + NADH + H+ (R10995, EC 1.1.1.378). Catalysed by L-rhamnose 1-dehydrogenase: AK972_2741.
* H. pylori KDO2-lipid IVA <=> Stearoyl-KDO2-lipid IVA. Octadecanoyl-[acyl-carrier protein] + H. pylori KDO2-lipid IVA <=> Stearoyl-KDO2-lipid IVA + Acyl-carrier protein (R12193, EC 2.3.1.-). Catalysed by Kdo2-lipid IVA lauroyltransferase/acyltransferase: AK972_4055, AK972_5918.
* Acyl-[acyl-carrier protein] <=> Acyl phosphate. Acyl-[acyl-carrier protein] + Orthophosphate <=> Acyl phosphate + Acyl-carrier protein (R12240, EC 2.3.1.274). Catalysed by phosphate acyltransferase: AK972_1368.
* Daidzin <=> Daidzein. Daidzin + H2O <=> Daidzein + beta-D-Glucose (R13051, EC 3.2.1.21). Catalysed by beta-glucosidase: AK972_2904, AK972_4580.
* beta-L-Fucopyranose <=> L-Fucono-1,5-lactone. beta-L-Fucopyranose + NADP+ <=> L-Fucono-1,5-lactone + NADPH + H+ (R13105, EC 1.1.1.435). Catalysed by L-fucose dehydrogenase: AK972_3693.
* 2-Aminoethylphosphonate <=> Phosphonoacetaldehyde. 2-Aminoethylphosphonate + Oxygen + H2O <=> Phosphonoacetaldehyde + Ammonia + Hydrogen peroxide (R13389, EC 1.5.3.27). Catalysed by 2-(methylaminoethyl)phosphonate oxidase: AK972_0123.
* Acyl-[acyl-carrier protein] + Malonyl-[acyl-carrier protein] <=> 3-Oxoacyl-[acyl-carrier protein] + CO2 + Acyl-carrier protein (R02768, EC 2.3.1.179, 2.3.1.41). Catalysed by 3-oxoacyl-[acyl-carrier-protein] synthase I: AK972_1596, AK972_5492; 3-oxoacyl-[acyl-carrier-protein] synthase II: AK972_1372, AK972_2442, AK972_5495.

Other genes on the map:
* AK972_2730: Cytochrome c oxidase subunit CcoN [K00404; EC 7.1.1.9]
* AK972_4258: Cytochrome c oxidase subunit CcoN [K00404; EC 7.1.1.9]
* AK972_4263: Cytochrome c oxidase subunit CcoN [K00404; EC 7.1.1.9]
* AK972_4259: Cytochrome c oxidase subunit CcoO [K00405]
* AK972_4264: Cytochrome c oxidase subunit CcoO [K00405]
* AK972_4261: Cytochrome c oxidase subunit CcoP [K00406]
* AK972_4266: Cytochrome c oxidase subunit CcoP [K00406]
* AK972_4260: Cytochrome c oxidase subunit CcoQ [K00407]
* AK972_4265: Cytochrome c oxidase subunit CcoQ [K00407]
* AK972_0692: Ubiquinol-cytochrome C reductase iron-sulfur subunit [K00411; EC 7.1.1.8]
* AK972_0693: Ubiquinol--cytochrome c reductase, cytochrome B subunit [K00412]
* AK972_0694: ubiquinol cytochrome C oxidoreductase, cytochrome C1 subunit [K00413]
* AK972_5755: Fatty acid desaturase [K00507; EC 1.14.19.1]
* AK972_5942: ATP synthase F0 sector subunit a [K02108]
* AK972_5944: ATP synthase F0 sector subunit b [K02109]
* AK972_5943: ATP synthase F0 sector subunit c [K02110]
* AK972_5946: ATP synthase alpha chain [K02111; EC 7.1.2.2, 7.2.2.1]
* AK972_5948: ATP synthase beta chain [K02112; EC 7.1.2.2, 7.2.2.1]
* AK972_5945: ATP synthase delta chain [K02113]
* AK972_5949: ATP synthase epsilon chain [K02114]
* AK972_5947: ATP synthase gamma chain [K02115]
* AK972_5871: Cytochrome oxidase biogenesis protein Cox11-CtaG, copper delivery to Cox1 [K02258]
* AK972_5872: Cytochrome c oxidase polypeptide I [K02274; EC 7.1.1.9]
* AK972_5873: Cytochrome c oxidase polypeptide II [K02275; EC 7.1.1.9]
* AK972_5870: Cytochrome c oxidase polypeptide III [K02276; EC 7.1.1.9]
* AK972_0883: Cytochrome O ubiquinol oxidase subunit III [K02299]
* AK972_0884: Cytochrome O ubiquinol oxidase subunit IV [K02300]
* AK972_5451: Lipopolysaccharide heptosyltransferase I [K02841; EC 2.4.99.23]
* AK972_5452: ADP-heptose--lipooligosaccharide heptosyltransferase II [K02843; EC 2.4.99.24]
* AK972_5450: UDP-glucose:(heptosyl) LPS alpha1,3-glucosyltransferase WaaG [K02844; EC 2.4.1.-]
* AK972_5438: Oligosaccharide repeat unit polymerase Wzy [K02847; EC 2.4.99.26]
* AK972_5449: Lipopolysaccharide core biosynthesis protein WaaP, heptosyl-I-kinase [K02848; EC 2.7.1.235]
* AK972_0786: Cell division protein FtsI Peptidoglycan synthetase [K03587; EC 3.4.16.4]
* AK972_0151: Monofunctional biosynthetic peptidoglycan transglycosylase [K03814; EC 2.4.99.28]
* AK972_0632: NADH dehydrogenase [K03885; EC 1.6.5.9]
* AK972_5117: Multimodular transpeptidase-transglycosylase [K05365; EC 2.4.99.28, 3.4.16.4]
* AK972_5511: Multimodular transpeptidase-transglycosylase [K05366; EC 2.4.99.28, 3.4.16.4]
* AK972_5958: Multimodular transpeptidase-transglycosylase [K05367; EC 2.4.99.28]
* AK972_0503: Penicillin-binding protein 2 (PBP-2) [K05515; EC 3.4.16.4]
* AK972_1744: Cell division protein FtsI Peptidoglycan synthetase [K05515; EC 3.4.16.4]
* AK972_0507: D-alanyl-D-alanine carboxypeptidase [K07258; EC 3.4.16.4]
* AK972_0875: D-alanyl-D-alanine carboxypeptidase [K07259; EC 3.4.16.4, 3.4.21.-]
* AK972_4303: D-alanyl-D-alanine carboxypeptidase [K07259; EC 3.4.16.4, 3.4.21.-]
* AK972_2168: Cytochrome c2 [K08738]
* AK972_4465: Cytochrome c [K08738]
* AK972_4890: Cytochrome c2 [K08738]
* AK972_1807: L-ornithine 5-monooxygenase, PvdA of pyoverdin biosynthesis [K10531; EC 1.14.13.195, 1.14.13.196]
* AK972_5787: putative membrane protein [K14340; EC 2.4.1.-]
* AK972_1183: N-acylglucosamine 2-epimerase [K18479; EC 5.3.1.31]
* AK972_0129: Phosphoserine phosphatase [K21830; EC 3.1.3.75]
* AK972_3694: L-fucose mutarotase, type 2 [K29028; EC 5.1.3.29]
* AK972_0104: Fumarylacetoacetate hydrolase family protein [K29029; EC 5.3.2.2]

Modules complete in this genome:
* Valine/isoleucine biosynthesis, pyruvate => valine / 2-oxobutanoate => isoleucine (M00019)
* Serine biosynthesis, glycerate-3P => serine (M00020)
* Cysteine biosynthesis, serine => cysteine (M00021)
* Shikimate pathway, phosphoenolpyruvate + erythrose-4P => chorismate (M00022)
* Tryptophan biosynthesis, chorismate => tryptophan (M00023)
* Phenylalanine biosynthesis, chorismate => phenylpyruvate => phenylalanine (M00024)
* GABA (gamma-Aminobutyrate) shunt (M00027)
* Riboflavin biosynthesis, plants and bacteria, GTP => riboflavin/FMN/FAD (M00125)
* Tetrahydrofolate biosynthesis, GTP => THF (M00126)
* Histidine biosynthesis, PRPP => histidine (M00026)
* Ornithine biosynthesis, glutamate => ornithine (M00028)
* Methionine degradation (M00035)
* Pyrimidine degradation, uracil => beta-alanine, thymine => 3-aminoisobutanoate (M00046)
* De novo purine biosynthesis, PRPP + glutamine => IMP (M00048)
* Adenine ribonucleotide biosynthesis, IMP => ADP,ATP (M00049)
* Guanine ribonucleotide biosynthesis, IMP => GDP,GTP (M00050)
* Pyrimidine ribonucleotide biosynthesis, UMP => UDP/UTP,CDP/CTP (M00052)
* Cytochrome c oxidase, cbb3-type (M00156)
* Deoxyribonucleotide biosynthesis, ADP/GDP/CDP/UDP => dATP/dGTP/dCTP/dUTP (M00053)
* Leucine degradation, leucine => acetoacetate + acetyl-CoA (M00036)
* Tyrosine biosynthesis, chorismate => arogenate => tyrosine (M00040)
* beta-Oxidation, acyl-CoA synthesis (M00086)
* CMP-KDO biosynthesis, ribulose-5P => CMP-KDO (M00063)
* Cysteine biosynthesis, homocysteine + serine => cysteine (M00338)
* Tyrosine degradation, tyrosine => homogentisate (M00044)
* Histidine degradation, histidine => N-formiminoglutamate => glutamate (M00045)
* Succinate dehydrogenase, prokaryotes (M00149)
* Citrate cycle, first carbon oxidation, oxaloacetate => 2-oxoglutarate (M00010)
* Citrate cycle, second carbon oxidation, 2-oxoglutarate => oxaloacetate (M00011)
* Glycolysis, core module involving three-carbon compounds (M00002)
* Gluconeogenesis, oxaloacetate => fructose-6P (M00003)
* Pentose phosphate pathway (Pentose phosphate cycle) (M00004)
* PRPP biosynthesis, ribose-5P => PRPP (M00005)
* Pentose phosphate pathway, oxidative phase, glucose-6P => ribulose-5P (M00006)
* NAD biosynthesis, aspartate => quinolinate => NAD (M00115)
* Ubiquinone biosynthesis, prokaryotes, chorismate (+ polyprenyl-PP) => ubiquinol (M00117)
* Glutathione biosynthesis, glutamate => glutathione (M00118)
* Pentose phosphate pathway, non-oxidative phase, fructose-6P => ribose-5P (M00007)
* Entner-Doudoroff pathway, glucose-6P => glyceraldehyde-3P + pyruvate (M00008)
* Citrate cycle (TCA cycle, Krebs cycle) (M00009)
* Proline biosynthesis, glutamate => proline (M00015)
* Lysine biosynthesis, succinyl-DAP pathway, aspartate => lysine (M00016)
* Threonine biosynthesis, aspartate => homoserine => threonine (M00018)
* Heme biosynthesis, plants and bacteria, glutamate => heme (M00121)
* Cobalamin biosynthesis, cobyrinate a,c-diamide => cobalamin (M00122)
* Biotin biosynthesis, pimeloyl-ACP/CoA => biotin (M00123)
* Pyridoxal phosphate biosynthesis, erythrose-4P => pyridoxal-P (M00124)
* Assimilatory sulfate reduction, sulfate => H2S (M00176)
* Homoprotocatechuate degradation, homoprotocatechuate => 2-oxohept-3-enedioate (M00533)
* Cytochrome bc1 complex respiratory unit (M00151)
* Cytochrome c oxidase, prokaryotes (M00155)
* UDP-Glc biosynthesis, Glc => UDP-Glc (M00549)
* Galactonate degradation, De Ley-Doudoroff pathway, galactonate => glycerate-3P (M00552)
* Betaine biosynthesis, choline => betaine (M00555)
* Glycine cleavage system (M00621)
* Cytochrome o ubiquinol oxidase (M00417)
* Assimilatory nitrate reduction, nitrate => ammonia (M00531)
* Benzoate degradation, benzoate => catechol / methylbenzoate => methylcatechol (M00551)
* Nicotinate degradation, nicotinate => fumarate (M00622)
* Anthranilate degradation, anthranilate => catechol (M00637)
* Catechol ortho-cleavage, catechol => 3-oxoadipate (M00568)
* Isoleucine biosynthesis, threonine => 2-oxobutanoate => isoleucine (M00570)
* F-type ATPase, prokaryotes and chloroplasts (M00157)
* Leucine biosynthesis, 2-oxoisovalerate => 2-oxoisocaproate (M00432)
* Fatty acid biosynthesis, initiation (M00082)
* Fatty acid biosynthesis, elongation (M00083)
* Pyruvate oxidation, pyruvate => acetyl-CoA (M00307)
* beta-Oxidation (M00087)
* Phosphatidylethanolamine (PE) biosynthesis, PA => PS => PE (M00093)
* Arginine biosynthesis, ornithine => arginine (M00844)
* Siroheme biosynthesis, glutamyl-tRNA => siroheme (M00846)
* dTDP-L-Rha biosynthesis, Glc-1P => dTDP-L-Rha (M00793)
* Arginine succinyltransferase pathway, arginine => glutamate (M00879)
* Lipoic acid biosynthesis, plants and bacteria, octanoyl-ACP => dihydrolipoyl-E2/H (M00881)
* Molybdenum cofactor biosynthesis, GTP => molybdenum cofactor (M00880)
* Pyrimidine deoxyribonucleotide biosynthesis, UDP => dTTP (M00938)
* Betaine degradation, bacteria, betaine => pyruvate (M00975)
* Hydroxyproline degradation, trans-4-hydroxy-L-proline => 2-oxoglutarate (M00948)
* Proline degradation, proline => glutamate (M00970)
* Lysine degradation, bacteria, L-lysine => glutarate => succinate/acetyl-CoA (M00957)
* Guanine ribonucleotide degradation, GMP => Urate (M00959)
* UDP-GlcNAc biosynthesis, prokaryotes, Fru-6P => UDP-GlcNAc (M00909)
* Adenine ribonucleotide degradation, AMP => Urate (M00958)
* UDP-MurNAc biosynthesis, Fru-6P => UDP-MurNAc (M00995)
* PreQ1 biosynthesis, GTP => 7-Aminomethyl-7-deazaguanine (M00988)
* UDP-MurNAc biosynthesis, anhMurNAc => UDP-MurNAc (M00996)
* Methylcitrate cycle (M00982)
* GDP-Man biosynthesis, Fru-6P => GDP-Man (M01000)

Related pathways:
* Glycolysis / Gluconeogenesis; Citrate cycle (TCA cycle); Pentose phosphate pathway; Pentose and glucuronate interconversions; Fructose and mannose metabolism; Galactose metabolism; Ascorbate and aldarate metabolism; Fatty acid biosynthesis; Fatty acid degradation; Mycolic acid biosynthesis; Ubiquinone and other terpenoid-quinone biosynthesis; Oxidative phosphorylation; Arginine biosynthesis; Purine metabolism; Pyrimidine metabolism; Alanine, aspartate and glutamate metabolism; Glycine, serine and threonine metabolism; Monobactam biosynthesis; Cysteine and methionine metabolism; Valine, leucine and isoleucine degradation; Valine, leucine and isoleucine biosynthesis; Lysine biosynthesis; Lysine degradation; Arginine and proline metabolism; Carbapenem biosynthesis; Histidine metabolism; Tyrosine metabolism; Phenylalanine metabolism; Chlorocyclohexane and chlorobenzene degradation; Benzoate degradation; Fluorobenzoate degradation; Tryptophan metabolism; Phenylalanine, tyrosine and tryptophan biosynthesis; Novobiocin biosynthesis; Phenazine biosynthesis; beta-Alanine metabolism; Taurine and hypotaurine metabolism; Phosphonate and phosphinate metabolism; Selenocompound metabolism; Cyanoamino acid metabolism; D-Amino acid metabolism; Glutathione metabolism; Starch and sucrose metabolism; Amino sugar and nucleotide sugar metabolism; Streptomycin biosynthesis; Polyketide sugar unit biosynthesis; Acarbose and validamycin biosynthesis; Lipopolysaccharide biosynthesis; Biosynthesis of various nucleotide sugars; Exopolysaccharide biosynthesis; Peptidoglycan biosynthesis; Teichoic acid biosynthesis; Glycerolipid metabolism; Inositol phosphate metabolism; Glycerophospholipid metabolism; alpha-Linolenic acid metabolism; Pyruvate metabolism; Xylene degradation; Toluene degradation; Chloroalkane and chloroalkene degradation; Naphthalene degradation; Aminobenzoate degradation; Glyoxylate and dicarboxylate metabolism; Nitrotoluene degradation; Propanoate metabolism; Styrene degradation; Butanoate metabolism; C5-Branched dibasic acid metabolism; One carbon pool by folate; Methane metabolism; Carbon fixation by Calvin cycle; Other carbon fixation pathways; Thiamine metabolism; Riboflavin metabolism; Vitamin B6 metabolism; Nicotinate and nicotinamide metabolism; Pantothenate and CoA biosynthesis; Biotin metabolism; Lipoic acid metabolism; Folate biosynthesis; Atrazine degradation; Porphyrin metabolism; Terpenoid backbone biosynthesis; Pinene, camphor and geraniol degradation; Nitrogen metabolism; Sulfur metabolism; Caprolactam degradation; Degradation of flavonoids; Biosynthesis of various siderophores; Steroid degradation; Biosynthesis of various plant secondary metabolites; Biosynthesis of unsaturated fatty acids; Biosynthesis of vancomycin group antibiotics
